# Starch and sucrose metabolism - Bacillus sp. WR11
KEGG pathway bawr00500
Organism: Bacillus sp. WR11 (Prokaryotes > Bacteria > Bacilli > Bacillus)
Genes are placed on KEGG's reference pathway by orthology. The organism may not use every step.
Only part of this genome's gene assignments is listed here.
Class: Metabolism > Carbohydrate metabolism

Reactions:
  ADP-glucose => Amylose. ADP-glucose + Amylose <=> ADP + Amylose (R02421, EC 2.4.1.21). Catalysed by starch synthase: glgA (D9C22_16495).
  Starch => D-Glucose 1-phosphate. Starch + Orthophosphate <=> Amylose + D-Glucose 1-phosphate (R02111, EC 2.4.1.1). Catalysed by pullulanase: pulA (D9C22_15990).
  Cellobiose => 6-Phospho-beta-D-glucosyl-(1,4)-D-glucose. Protein N(pi)-phospho-L-histidine + Cellobiose <=> Protein histidine + 6-Phospho-beta-D-glucosyl-(1,4)-D-glucose (R11172, EC 2.7.1.205). Catalysed by cellobiose PTS system EIIB component: D9C22_20745.
  Starch <=> Dextrin + Maltose (R02112, EC 3.2.1.1). Catalysed by alpha-amylase: D9C22_01755.
  Maltodextrin => Maltose. Maltodextrin + H2O <=> Maltose (R11262, EC 3.2.1.1). Catalysed by alpha-amylase: D9C22_01755.
  D-Fructose => D-Fructose 6-phosphate. ATP + D-Fructose <=> ADP + D-Fructose 6-phosphate (R00760, EC 2.7.1.4). Catalysed by fructokinase: D9C22_03190.

Modules complete in this genome:
  Glycogen biosynthesis, glucose-1P => glycogen/starch (M00854)
